NausubeliERTm6 (maureencarey/paradigm), a genome-scale metabolic model of an organism or community that the file does not name: subsystems with one or two reactions
The model file names no subsystems; reactions are grouped by the subsystem or pathway that their identifiers have in BiGG, VMH, KEGG or MetaCyc, so a group may be only a fragment of its pathway.

Biomass and maintenance functions
- ATP + H2O → ADP + H+ + Phosphate in the cytoplasm. Nucleoside-triphosphatase (ATP) (EC 3.6.3.29, 3.6.3.7, 3.6.3.27, 3.6.3.50, 3.6.3.23, 3.6.3.12, 3.6.3.15, 3.6.4.4, 3.6.3.2, 3.6.3.18, 3.6.3.21, 3.6.3.36, 3.6.3.6, 3.6.4.12, 3.6.3.42, 3.6.3.17, 3.6.4.9, 3.6.4.3, 3.6.3.54, 3.6.3.35, 3.6.3.24, 3.6.4.8, 3.6.3.26, 3.6.4.10, 3.6.3.49, 3.6.1.15, 3.6.3.20, 3.6.3.25, 3.6.3.32, 3.6.3.43, 3.6.3.5, 3.6.3.30, 3.6.1.5, 3.6.3.22, 3.6.3.11, 3.6.3.46, 3.6.1.3, 3.6.3.41, 3.6.3.47, 3.6.1.8, 3.6.3.16, 3.6.3.53, 3.6.3.1, 3.6.4.5, 3.6.3.37, 3.6.3.34, 3.6.3.48, 3.6.3.44, 3.6.4.2, 3.6.3.4, 3.6.4.1, 3.6.3.28, 3.6.3.3, 3.6.3.51, 3.6.3.19, 3.6.4.13, 3.6.3.33, 3.6.3.39, 3.6.4.11, 3.6.3.14, 3.6.4.7, 3.6.3.9, 3.6.3.40, 3.6.4.6, 3.6.3.52, 3.6.3.10, 3.6.3.31, 3.6.3.8, 3.6.3.38), encoded by NESG_00253-t26_1-p1 or NESG_00516-t26_1-p1 or NESG_00902-t26_1-p1 or NESG_00949-t26_1-p1 or NESG_01606-t26_1-p1 or NESG_02249-t26_1-p1.
- ATP + H2O → ADP + H+ + Phosphate in the cytoplasm. ATP maintenance requirement (EC 3.6.3.29, 3.6.3.7, 3.6.3.27, 3.6.3.50, 3.6.3.23, 3.6.3.12, 3.6.3.15, 3.6.4.4, 3.6.3.2, 3.6.3.18, 3.6.3.21, 3.6.3.36, 3.6.3.6, 3.6.4.12, 3.6.3.42, 3.6.3.17, 3.6.4.9, 3.6.4.3, 3.6.3.54, 3.6.3.35, 3.6.3.24, 3.6.4.8, 3.6.3.26, 3.6.4.10, 3.6.3.49, 3.6.1.15, 3.6.3.20, 3.6.3.25, 3.6.3.32, 3.6.3.43, 3.6.3.5, 3.6.3.30, 3.6.1.5, 3.6.3.22, 3.6.3.11, 3.6.3.46, 3.6.1.3, 3.6.3.41, 3.6.3.47, 3.6.1.8, 3.6.3.16, 3.6.3.53, 3.6.3.1, 3.6.4.5, 3.6.3.37, 3.6.3.34, 3.6.3.48, 3.6.3.44, 3.6.4.2, 3.6.3.4, 3.6.4.1, 3.6.3.28, 3.6.3.3, 3.6.3.51, 3.6.3.19, 3.6.4.13, 3.6.3.33, 3.6.3.39, 3.6.4.11, 3.6.3.14, 3.6.4.7, 3.6.3.9, 3.6.3.40, 3.6.4.6, 3.6.3.52, 3.6.3.10, 3.6.3.31, 3.6.3.8, 3.6.3.38), no gene assigned.

Folate Metabolism
- H2O + 5,10-Methenyltetrahydrofolate → 5-Formyltetrahydrofolate + H+ in the cytoplasm. Tetrahydrofolate aminomethyltransferase (EC 2.1.2.10), encoded by NESG_01694-t26_1-p1.
- Folate + NADPH → 7,8-Dihydrofolate + NADP+ in the cytoplasm. Folate reductase (EC 1.5.1.3), encoded by NESG_01429-t26_1-p1.

Sphingolipid metabolism
- H+ + Palmitoyl-CoA (n-C16:0CoA) + L-Serine → 3 Dehydrosphinganine + CO2 + CoA in the cytoplasm. Serine C palmitoyltransferase (EC 2.3.1.50), encoded by NESG_00989-t26_1-p1 and NESG_01738-t26_1-p1.
- 3 Dehydrosphinganine + H+ + NADPH → NADP+ + Sphinganine in the cytoplasm. 3 Dehydrosphinganine reductase (EC 1.1.1.102), encoded by NESG_00915-t26_1-p1.

Aminosugars metabolism
- Acetyl-CoA + D-Glucosamine 6-phosphate → N-Acetyl-D-glucosamine 6-phosphate + CoA + H+ in the cytoplasm. N acetylglucosamine 6 phosphate synthase (EC 2.3.1.4), encoded by NESG_00280-t26_1-p1.
- N-Acetyl-D-glucosamine 6-phosphate → N-Acetyl-D-glucosamine 1-phosphate in the cytoplasm. Phosphoacetylglucosamine mutase (EC 5.4.2.3), encoded by NESG_01714-t26_1-p1.

Glutamate metabolism
- UDP-N-acetyl-D-galactosamine → Chitin monomer + H+ + UDP in the cytoplasm. Chitin synthase, encoded by NESG_01108-t26_1-p1.

Teichoic acid biosynthesis
- CTP + Glycerol 3-phosphate + H+ → CDPglycerol + Diphosphate in the cytoplasm. Glycerol-3-phosphate cytidylyltransferase (EC 2.7.7.39), encoded by NESG_01145-t26_1-p1.

Gluconeogenesis
- H+ + Lipoamide + Pyruvate → S-Acetyldihydrolipoamide + CO2 in the cytoplasm. Pyruvate dehydrogenase (lipoamide) (EC 1.2.4.1), encoded by NESG_00228-t26_1-p1 or NESG_01688-t26_1-p1.

Redox Metabolism
- Reduced adrenal ferredoxin + 2 NADP+ → Oxidized adrenal ferredoxin + 2 NADPH in the cytoplasm. FRDO2r (EC 1.18.1.6), encoded by NESG_00287-t26_1-p1.
- Reduced adrenal ferredoxin + 2 NAD+ → Oxidized adrenal ferredoxin + 2 NADH in the cytoplasm. FRDO3r, encoded by NESG_00287-t26_1-p1.

ATP-driven transport
- L-Arginine [extracellular] + ATP [cytoplasm] + H2O [cytoplasm] → ADP [cytoplasm] + L-Arginine [cytoplasm] + H+ [cytoplasm] + Phosphate [cytoplasm]. L-arginine transport via ABC system (EC 3.6.3.21), encoded by NESG_01668-t26_1-p1.

Cofactor recycling
- Ferricytochrome b5 → Ferrocytochrome b5 in the cytoplasm. Ferrocytochrome b5 recycle, cytosol, encoded by NESG_00901-t26_1-p1.

Amino sugar and nucleotide sugar metabolism
- D-Glucosamine 6-phosphate + H2O → Beta-D-Fructose 6-phosphate + Ammonium in the cytoplasm. D-glucosamine-6-phosphate aminohydrolase (ketol isomerizing) (EC 3.5.99.6), encoded by NESG_01322-t26_1-p1.
- Beta-D-Fructose 6-phosphate + L-Glutamine → D-Glucosamine 6-phosphate + L-Glutamate in the cytoplasm. L-glutamine:D-fructose-6-phosphate isomerase (deaminating) (EC 2.6.1.16), encoded by NESG_01878-t26_1-p1.

Fatty Acid Degradation
- ATP + CoA + Octadecanoate (n-C18:0) → AMP + Diphosphate + Stearyl CoA n C180CoA in the cytoplasm. Fatty acid  CoA ligase  octadecanoate (EC 6.2.1.3), encoded by NESG_01649-t26_1-p1.
- ATP + CoA + Tetradecanoate (n-C14:0) → AMP + Diphosphate + Tetradecanoyl-CoA (n-C14:0CoA) in the cytoplasm. Fatty acid  CoA ligase  tetradecanoate, encoded by NESG_01649-t26_1-p1.

Membrane Lipid Metabolism
- Acetyl-CoA + ATP + Bicarbonate → ADP + H+ + Malonyl CoA C24H33N7O19P3S + Phosphate in the cytoplasm. Acetyl-CoA carboxylase (EC 6.4.1.2), encoded by NESG_01771-t26_1-p1.

Riboflavin metabolism
- 2 5 diamino 6 ribitylamino 4 3H pyrimidinone 5 phosphate + H2O + H+ → 5-Amino-6-(5'-phosphoribitylamino)uracil + Ammonium in the cytoplasm. 2 5 diamino 6 ribitylamino 4 3H  pyrimidinone 5  phosphate deaminase, encoded by NESG_01627-t26_1-p1.

Fatty acid biosynthesis
- ATP + CoA + Octadecadienoate n C182 → AMP + Octadecynoyl CoA n C182CoA + Diphosphate in the cytoplasm. Fatty acid  CoA ligase  octadecynoate, encoded by NESG_01649-t26_1-p1.

Cholesterol metabolism
- Farnesyl diphosphate + Isopentenyl diphosphate → Geranylgeranyl diphosphate + Diphosphate in the cytoplasm. Farnesyltranstransferase (EC 2.5.1.29), encoded by NESG_02046-t26_1-p1.

ORN transport
- ATP [cytoplasm] + H2O [cytoplasm] + Ornithine [extracellular] → ADP [cytoplasm] + H+ [cytoplasm] + Ornithine [cytoplasm] + Phosphate [cytoplasm]. Ornithine transport via ABC system (EC 3.6.3.21), encoded by NESG_01569-t26_1-p1.

Starch and sucrose metabolism
- H2O + Trehalose → 2 D-Glucose in the extracellular. Alpha,alpha-trehalase (EC 3.2.1.28), encoded by NESG_01017-t26_1-p1.
- Alpha-D-glucose 6 phosphate + UDPglucose → H+ + Alpha,alpha'-Trehalose 6-phosphate + UDP in the cytoplasm. UDPglucose:D-glucose-6-phosphate 1-alpha-D-glucosyltransferase (EC 2.4.1.15), encoded by NESG_00172-t26_1-p1.

Carbohydrates and related molecules
- L-Arabinose + H+ + NADPH → L Arabinitol + NADP+ in the cytoplasm. Arabinose reductase (EC 1.1.1.2, 1.1.1.21), encoded by NESG_00071-t26_1-p1.

Phosphate and sulfur
- 3 H2O + Hydrogen sulfide + 3 NADP+ → 4 H+ + 3 NADPH + Sulfite in the cytoplasm. Sulfite reductase  NADPH2 (EC 1.8.1.2), encoded by NESG_02292-t26_1-p1.

Methylglyoxal Metabolism
- H2O + (R)-S-Lactoylglutathione → Reduced glutathione + H+ + D-Lactate in the cytoplasm. Hydroxyacylglutathione hydrolase (EC 3.1.2.6), encoded by NESG_02357-t26_1-p1.
- H+ + Methylglyoxal + NADPH → Acetol cytosol + NADP+ in the cytoplasm. Aldose reductase (methylglyoxal) (EC 1.1.1.-), encoded by NESG_00071-t26_1-p1.

Other Amino Acid Metabolism
- Glycylpeptide + Tetradecanoyl-CoA (n-C14:0CoA) → CoA + N Tetradecanoylglycylpeptide in the cytoplasm. Glycylpeptide N tetradecanoyltransferase (EC 2.3.1.97), encoded by NESG_00300-t26_1-p1.

Fructose and mannose metabolism
- GTP + H+ + D-Mannose 1-phosphate → GDP-D-mannose + Diphosphate in the cytoplasm. Mannose 1 phosphate guanylyltransferase (EC 2.7.7.13), encoded by NESG_01638-t26_1-p1.
- D-Fructose 1-phosphate → Dihydroxyacetone phosphate + D-Glyceraldehyde in the cytoplasm. D Fructose 1 phosphate D glyceraldehyde 3 phosphate lyase (EC 4.1.2.13), no gene assigned.

TCA cycle
- ATP + Bicarbonate + Pyruvate → ADP + H+ + Oxaloacetate + Phosphate in the cytoplasm. Pyruvate carboxylase (EC 6.4.1.1), encoded by NESG_01771-t26_1-p1.
- Dihydrolipoamide + NAD+ → H+ + Lipoamide + NADH in the cytoplasm. Pyruvate dehydrogenase (dihydrolipoamide dehydrogenase) reversible (EC 1.8.1.4), encoded by NESG_00228-t26_1-p1.

Phospholipid Metabolism
- H2O + 0.005 Phosphatidylcholine yeast specific → 0.02 Decanoate (n-C10:0) + 0.06 Dodecanoate (n-C12:0) + 0.5 Sn-Glycero-3-phosphocholine + H+ + 0.27 Hexadecanoate (n-C16:0) + 0.17 Hexadecenoate (n-C16:1) + 0.05 Octadecanoate (n-C18:0) + 0.24 Octadecenoate (n-C18:1) + 0.09 Octadecadienoate n C182 + 0.1 Tetradecanoate (n-C14:0) in the cytoplasm. Phospholipase B  phosphatidylcholine   yeast specific, encoded by NESG_00431-t26_1-p1.

Quinone Biosynthesis
- 4-Hydroxybenzoate + All-trans-Octaprenyl diphosphate (5 repeating units) → 3 Hexaprenyl 4 hydroxybenzoate + Diphosphate in the cytoplasm. HBZOPT6, encoded by NESG_01238-t26_1-p1 or NESG_02046-t26_1-p1.
- 2-Octaprenyl-6-hydroxyphenol (5 repeating units) + S-Adenosyl-L-methionine → 2-Octaprenyl-6-methoxyphenol (5 repeating units) + S-Adenosyl-L-homocysteine + H+ in the cytoplasm. OHPHM6n, encoded by NESG_00853-t26_1-p1.

Butanoate metabolism
- (R)-3-Hydroxybutanoate + NAD+ → Acetoacetate + H+ + NADH in the cytoplasm. 3-HYDROXYBUTYRATE-DEHYDROGENASE-RXN (EC 1.1.1.30), encoded by NESG_01497-t26_1-p1.
- CO2 + H2O → H+ + Bicarbonate in the cytoplasm. HCO3 equilibration reaction (EC 4.2.1.1), no gene assigned.

Propanoate metabolism
- ATP + Bicarbonate + Propanoyl-CoA → ADP + H+ + (S)-Methylmalonyl-CoA + Phosphate in the cytoplasm. Propionyl-CoA carboxylase (EC 6.4.1.3), encoded by NESG_01771-t26_1-p1.

Inositol phosphate metabolism
- H2O + 1D-myo-Inositol 1,4-bisphosphate → 1D-myo-Inositol 4-phosphate + Phosphate in the cytoplasm. D-myo-Inositol-1,4-bisphosphate 1-phosphohydrolase (EC 3.1.3.57), encoded by NESG_00681-t26_1-p1.
- H2O + 1D-myo-Inositol 1,3,4-trisphosphate → 1D-myo-Inositol 3,4-bisphosphate + Phosphate in the cytoplasm. D-myo-Inositol 1,3,4-trisphosphate 1-phosphohydrolase (EC 3.1.3.57), encoded by NESG_00681-t26_1-p1.

One carbon pool by folate
- Folate + H+ + NADPH → 7,8-Dihydrofolate + NADP+ in the cytoplasm. Folate reductase (EC 1.5.1.3), encoded by NESG_01149-t26_1-p1.
- 7,8-Dihydrofolate + H+ + NADH → NAD+ + 5,6,7,8-Tetrahydrofolate in the cytoplasm. Dihydrofolate reductase (NAD+) (EC 1.5.1.3), encoded by NESG_01149-t26_1-p1.

Sulfur metabolism
- H2O + O2 + Sulfite → Hydrogen peroxide + H+ + Sulfate in the cytoplasm. Sulfite oxidase (EC 1.8.3.1), encoded by NESG_00901-t26_1-p1.

Citric Acid Cycle
- 2-Oxoglutarate + CoA + NAD+ → CO2 + NADH + Succinyl-CoA in the cytoplasm. 2-Oxogluterate dehydrogenase (EC 2.3.1.61, 1.2.1.52, 1.2.4.2, 1.8.1.4), encoded by NESG_01640-t26_1-p1.
- L-Malate + NAD+ ⇌ H+ + NADH + Oxaloacetate in the cytoplasm. Malate dehydrogenase (EC 1.1.1.37, 1.1.1.299), no gene assigned.

Arginine and proline metabolism
- H2O + L-Prolinylglycine → Glycine + L-Proline in the cytoplasm. Aminopeptidase (pro-gly), encoded by NESG_01403-t26_1-p1.
- H2O [cytoplasm] + Ubiquinone 6 [mitochondrion] + Spermidine [cytoplasm] → 1 3 Diaminopropane [cytoplasm] + 4-Aminobutanal [cytoplasm] + Ubiquinol 6 [mitochondrion]. Deoxyhypusine synthase  cytosolicmitochondrial, encoded by NESG_01520-t26_1-p1.

Anaplerotic Reactions
- H2O + Diphosphate → H+ + 2 Phosphate in the cytoplasm. Inorganic diphosphatase (EC 3.6.1.1), encoded by NESG_01816-t26_1-p1.
- Acetyl-CoA + Glyoxylate + H2O → CoA + H+ + L-Malate in the cytoplasm. Malate synthase (EC 2.3.3.9), no gene assigned.

Lipid Metabolism
- (S)-3-Methyl-2-oxopentanoate + H+ + Lipoamide → S-(2-Methylbutanoyl)-dihydrolipoamide + CO2 in the cytoplasm. 3-Methyl-2-oxopentanoate:lipoamide oxidoreductase(decarboxylating and acceptor-2-methylpropanoylating) (EC 1.2.4.4), encoded by NESG_01688-t26_1-p1.

Translation
- 2 H+ + Alpha-D-Ribose 5-phosphate + Uracil → H2O + Pseudouridine 5 phosphate C9H11N2O9P in the cytoplasm. Pseudouridylate synthase, encoded by NESG_01627-t26_1-p1.

Central Metabolism
- FAD + Glycerol 3-phosphate → Dihydroxyacetone phosphate + FADH2 in the cytoplasm. Glycerol-3-phosphate dehydrogenase (FAD) (EC 1.1.99.5, 1.1.5.3), encoded by NESG_01329-t26_1-p1.

Biosynthesis of unsaturated fatty acids
- 2 Ferrocytochrome b5 + 2 H+ + O2 + Stearoyl-CoA (n-C18:0CoA) → 2 Ferricytochrome b5 + 2 H2O + (9Z)-octadecenoyl-coa in the cytoplasm. Stearoyl-CoA delta9-desaturase (EC 1.14.19.1), encoded by NESG_00901-t26_1-p1.

Selenoamino acid metabolism
- H2O + Se-Adenosylselenohomocysteine → Adenosine + H+ + Selenohomocysteine in the cytoplasm. Se-Adenosylselenohomocysteine hydrolase (EC 3.3.1.1), encoded by NESG_01034-t26_1-p1.
- 6 Reduced ferredoxin + Selenite → 6 Oxidized ferredoxin + 3 H2O + 6 H+ + Selenide in the cytoplasm. Selenite:ferredoxin oxidoreductase, cytosol (EC 1.8.7.1), no gene assigned.

Alternate Carbon, Butanediol Metabolism
- R Acetoin + CoA + NAD+ → Acetaldehyde + Acetyl-CoA + H+ + NADH in the cytoplasm. Acetoin dehydrogenase, encoded by (NESG_00228-t26_1-p1 and NESG_01688-t26_1-p1) or NESG_01110-t26_1-p1.

Glycolysis/Gluconeogensis/Butanoate metabolism
- H+ + Pyruvate + Thiamine diphosphate → 2-(alpha-Hydroxyethyl)thiamine diphosphate + CO2 in the cytoplasm. Acetolactate synthase (step 1), no gene assigned.

Amino acids and related molecules
- Reduced glutathione + H2O → Cys Gly + L-Glutamate in the extracellular. Gamma glutamyltransferase (EC 3.4.19.13), no gene assigned.

SUC transport
- ATP [cytoplasm] + H2O [cytoplasm] + Sucrose [extracellular] → ADP [cytoplasm] + H+ [cytoplasm] + Phosphate [cytoplasm] + Sucrose [cytoplasm]. Sucrose transport in via ABC transport, no gene assigned.

Pyruvate metabolism;Glyoxylate metabolism
- 2 Reduced ferredoxin → 2 Oxidized ferredoxin + Hydrogen + 2 H+ in the cytoplasm. (FeFe)-hydrogenase, cytoplasm (EC 1.12.7.2, 1.12.99.-), no gene assigned.

Fatty acid synthesis
- ATP + CoA + Decanoate (n-C10:0) → AMP + Decanoyl-CoA (n-C10:0CoA) + Diphosphate in the cytoplasm. Butyrate Coenzyme A Ligase, no gene assigned.

Carotenoid biosynthesis
- H+ [cytoplasm] + NADPH [cytoplasm] + O2 [cytoplasm] + Zeinoxanthin [thylakoid] → H2O [cytoplasm] + Lutein [thylakoid] + NADP+ [cytoplasm]. Zeinoxanthin hydroxylase (EC 1.14.99.45), encoded by NESG_01771-t26_1-p1.
- Alpha-Carotene [thylakoid] + H+ [cytoplasm] + NADPH [cytoplasm] + O2 [cytoplasm] → Alpha-Cryptoxanthin [thylakoid] + H2O [cytoplasm] + NADP+ [cytoplasm]. Alpha-carotene hydroxylase (alpha-cryptoxanthin forming), encoded by NESG_01771-t26_1-p1.

Glycolysis / Gluconeogenesis;Alanine and aspartate metabolism
- 2-(alpha-Hydroxyethyl)thiamine diphosphate + Lipoamide → S-Acetyldihydrolipoamide + Thiamine diphosphate in the cytoplasm. Pyruvate dehydrogenase (lipoamide), chloroplast irreversible (EC 1.2.4.1), encoded by NESG_00228-t26_1-p1.

Carbon fixation
- Dihydroxyacetone phosphate + D-Erythrose 4-phosphate → Sedoheptulose 1,7-bisphosphate in the cytoplasm. Sedoheptulose 1,7-bisphosphate D-glyceraldehyde-3-phosphate-lyase (EC 4.1.2.13), encoded by NESG_01985-t26_1-p1.

Transport, ABC system
- ATP [cytoplasm] + H2O [cytoplasm] + Urea [extracellular] → ADP [cytoplasm] + H+ [cytoplasm] + Phosphate [cytoplasm] + Urea [cytoplasm]. Urea transport via ABC system (periplasm), encoded by NESG_02147-t26_1-p1.

Porphyrin and chlorophyll metabolism
- Heme O C49H56FeN4O5 + NADH + O2 → H2O + Heme A C49H55FeN4O6 + NAD+ in the cytoplasm. Heme O monooxygenase  mitochondrial, encoded by NESG_00287-t26_1-p1 and NESG_00818-t26_1-p1.

Vitamin B6 metabolism
- Pyridoxamine + Pyruvate → L-Alanine + Pyridoxal in the cytoplasm. Pyridoxamine-pyruvic transaminase, no gene assigned.
- H2O + O2 + Pyridoxamine → Hydrogen peroxide + Ammonium + Pyridoxal in the cytoplasm. Pyridoxamine:oxygen oxidoreductase (deaminating) (EC 1.4.3.5), no gene assigned.

Membrane bioenergetics
- 2 Ferricytochrome c C42H50FeN8O6S2 [cytoplasm] + H+ [cytoplasm] + Menaquinol 7 [cytoplasm] → 2 Ferrocytochrome c C42H50FeN8O6S2 [cytoplasm] + 3 H+ [extracellular] + Menaquinone 7 [cytoplasm]. Cytochrome c reductase  menaquinol 7 3 protons, no gene assigned.
- 2 Ferrocytochrome c C42H50FeN8O6S2 [cytoplasm] + 6 H+ [cytoplasm] + 0.5 O2 [cytoplasm] → 2 Ferricytochrome c C42H50FeN8O6S2 [cytoplasm] + H2O [cytoplasm] + 4 H+ [extracellular]. Cytochrome c oxidase  He   2 (EC 1.9.3.1), no gene assigned.

Glyoxylate Metabolism
- Glyoxylate + H+ + NADPH → Glycolate + NADP+ in the cytoplasm. Glycolate dehydrogenase (NADP) (EC 1.1.1.79), no gene assigned.

Pyridoxine Metabolism
- 2 H2O + Ammonium + 0.5 O2 + Pyridoxal → 2 Hydrogen peroxide + Pyridoxamine in the cytoplasm. Pyridoxal oxidase (EC 1.4.3.5), no gene assigned.

Photorespiration/Glyoxylate Degredation
- Glycine + H2O + NAD+ → Glyoxylate + H+ + NADH + Ammonium in the cytoplasm. Gylcine dehydrogenase (deamidating), no gene assigned.

Valine, leucine and isoleucine biosynthesis
- (S)-2-Acetolactate [cytoplasm] → 3-Hydroxy-3-methyl-2-oxobutanoic acid [chloroplast]. Ketol-acid reductoisomerase,  3-Hydroxy-3-methyl-2-oxobutanoic acid forming (EC 5.4.99.3, 1.1.1.86), no gene assigned.
- 3-Hydroxy-3-methyl-2-oxobutanoic acid [chloroplast] + H+ [cytoplasm] + NADPH [cytoplasm] → (R)-2,3-Dihydroxy-3-methylbutanoate [cytoplasm] + NADP+ [cytoplasm]. Ketol-acid reductoisomerase, (R)-2,3-Dihydroxy-3-methylbutanoate forming (EC 1.1.1.86), no gene assigned.

Amino acid metabolism: Cysteine and Methionine metabolism
- 6 Reduced ferredoxin + 7 H+ + Sulfite → 6 Oxidized ferredoxin + 3 H2O + Hydrogen sulfide in the cytoplasm. Ferredoxin-sulfite reductase, no gene assigned.

Glucan Metabolism
- Beta-1,3/1,4-glucan (Barley, n=1500, Glc beta1->3,4 Glc) + 249 H2O → 250 Beta-1,3/1,4-glucan (Barley, n=6, Glc beta1->3,4 Glc) in the extracellular. Glucan hydrolysis by beta-1,4- and beta-1,3 glucosidase, no gene assigned.
- Beta-1,3/1,4-glucan (Barley, n=6, Glc beta1->3,4 Glc) + 5 H2O → 6 D-Glucose in the cytoplasm. Glucan hydrolysis by beta-1,4- and beta-1,3 glucosidase, no gene assigned.

Oxidoreduction of electron transfer metabolites
- 4.5 H+ [cytoplasm] + NADH [cytoplasm] + Ubiquinone-8 [cytoplasm] → 3.5 H+ [extracellular] + NAD+ [cytoplasm] + Ubiquinol-8 [cytoplasm]. NADH dehydrogenase (ubiquinone-8 & 3.5 protons) (EC 1.6.5.3), no gene assigned.